553174.6 (emmamglass/PATHGENN): Histidine metabolism
Organism: Prevotella melaninogenica ATCC 25845
7 reactions and 6 genes.
The model file names no subsystems; reactions are grouped by the subsystem or pathway that their identifiers have in BiGG, VMH, KEGG or MetaCyc, so a group may be only a fragment of its pathway.
Gene identifiers with a prefix, such as pmz:HMPREF0659_A6723, appear to be sequence matches in KEGG and can belong to other species.

reaction | equation | compartment | EC | gene rule | PMID
rxn01641_c: 5-Formiminotetrahydrofolate:L-glutamate N-formiminotransferase | 5-Formiminotetrahydrofolate + L-Glutamate ⇌ N-Formimino-L-glutamate + Tetrahydrofolate | cytosol | 2.1.2.5 | pmz:HMPREF0659_A6723 | -
rxn01642_c: 4-imidazolone-5-propanoate amidohydrolase | 4-Imidazolone-5-propanoate + H2O → N-Formimino-L-glutamate | cytosol | 3.5.2.7 | pmz:HMPREF0659_A6720 | -
rxn38148_c: 5-Amino-2-oxopentanoate:2-oxoglutarate aminotransferase | imidazole acetol-phosphate + L-Glutamate ⇌ L-histidinol-phosphate + 2-Oxoglutarate | cytosol | 2.6.1.9 | pmz:HMPREF0659_A6790 | -
rxn02085_c: 4,5-Dihydro-4-oxo-5-imidazolepropanoate hydro-lyase | 4-Imidazolone-5-propanoate ⇌ H2O + Urocanate | cytosol | 4.2.1.49 | pmz:HMPREF0659_A6722 | -
rxn19896_c: Histidinol dehydrogenase | L-Histidinol + NAD ⇌ NADH + H+ + L-Histidinal | cytosol | 1.1.1.23 | tpi:TREPR_3204 | -
rxn19892_c: Histidinal dehydrogenase | L-Histidinal + H2O + NAD ⇌ NADH + 2 H+ + L-Histidine | cytosol | 1.1.1.23 | tpi:TREPR_3204 | -
rxn00867_c: L-Histidine Ammonia-Lyase (Urocanate-Forming) | L-Histidine → Urocanate + NH3 | cytosol | 4.3.1.3 | pmz:HMPREF0659_A6721 | -

Genes: pmz:HMPREF0659_A6723, pmz:HMPREF0659_A6721, pmz:HMPREF0659_A6720, pmz:HMPREF0659_A6790, pmz:HMPREF0659_A6722, tpi:TREPR_3204